Core_model_1_0_0_alpha (Subasree514/Flux_Simulations): isoleucinedegradationI
Organism: an organism or community that the file does not name
3 reactions.

- CO-A + 2-KETO-3-METHYL-VALERATE + NAD => CARBON-DIOXIDE + 2-METHYL-BUTYRYL-COA + NADH in the mitochondrion. 2KETO-3METHYLVALERATE-RXN:NIL, no gene assigned.
- 2-METHYL-ACETO-ACETYL-COA + CO-A => ACETYL-COA + PROPIONYL-COA in the mitochondrion. METHYLACETOACETYLCOATHIOL-RXN:Acetyl-CoA C-acyltransferase (EC 2.3.1.9), no gene assigned.
- (E)-2-methylcrotonoyl-CoA + H2O => 2-METHYL-3-HYDROXY-BUTYRYL-COA in the mitochondrion. TIGLYLCOA-HYDROXY-RXN:Enoyl-CoA hydratase (EC 4.2.1.17), no gene assigned.